EMBL GEMs Lactobacillus jensenii SNUV360: Amino acids and related molecules
Organism: Lactobacillus jensenii SNUV360
6 reactions and 4 genes.
The model file names no subsystems; reactions are grouped by the subsystem or pathway that their identifiers have in BiGG, VMH, KEGG or MetaCyc, so a group may be only a fragment of its pathway.

1. Ornithine carbamoyltransferase, EC 2.1.3.3
   Carbamoyl phosphate + L Ornithine <=> L-Citrulline + H+ + Phosphate  (cytosol)
   Genes: argF

2. Tryptophanase  L cysteine, EC 4.4.1.1, 4.4.1.28, 4.4.1.8
   L-Cysteine + H2O => H+ + Hydrogen sulfide + Ammonium + Pyruvate  (cytosol)
   Genes: BUE77_RS00655

3. L methionine R oxide reductase  trdrd
   Reduced thioredoxin + L methionine R oxide => H2O + L-Methionine + Oxidized thioredoxin  (cytosol)
   Genes: msrB

4. L methionine R oxide  H2O2
   Hydrogen peroxide + L-Methionine => H2O + L methionine R oxide  (cytosol)
   Genes: msrB

5. L methionine S oxide reductase  H2O2
   Hydrogen peroxide + L-Methionine => H2O + L Methionine S oxide  (cytosol)
   Genes: msrA

6. L methionine S oxide reductase  trdrd, EC 1.8.4.13, 1.8.4.14
   Reduced thioredoxin + L Methionine S oxide => H2O + L-Methionine + Oxidized thioredoxin  (cytosol)
   Genes: msrA

Genes: msrB, msrA, argF, BUE77_RS00655